PWY-5055, PWY-5062 in an organism or community that the file does not name
Subsystem of Generated from BioCyc Pathway/Genome Database (bernardnguyen/RetSynth), a genome-scale metabolic model of an organism or community that the file does not name. It holds 9 reactions and 12 genes.

reaction | equation | compartment | EC | gene rule | PMID
nicotinate:NADP+ 6-oxidoreductase (hydroxylating) | nicotinate + H2O + NADP+ → 6-hydroxynicotinate + NADPH + H+ | CCO-CYTOSOL | 1.17.1.5 | G-10431 and G-10432 and G-10433 and G-10434 | -
6-HYDROXYNICOTINATE-REDUCTASE-RXN | 6-hydroxynicotinate + 2 a reduced ferredoxin [iron-sulfur] cluster + 2 H+ → 6-oxo-1,4,5,6-tetrahydronicotinate + 2 an oxidized ferredoxin [iron-sulfur] cluster | CCO-CYTOSOL | 1.3.7.1 | G-10435 | -
3.5.2.18-RXN | 6-oxo-1,4,5,6-tetrahydronicotinate + 2 H2O → (S)-2-formylglutarate + ammonium | CCO-CYTOSOL | 3.5.2.18 | G-10429 | -
1.1.1.291-RXN | (S)-2-formylglutarate + NADH + H+ → (S)-2-hydroxymethylglutarate + NAD+ | CCO-CYTOSOL | 1.1.1.291 | G-10430 | -
rxn07776 | (S)-2-hydroxymethylglutarate → 2-methyleneglutarate + H2O | CCO-CYTOSOL | - | - | -
2-METHYLENEGLUTARATE-MUTASE-RXN | 2-methyleneglutarate → (R)-3-methylitaconate | CCO-CYTOSOL | 5.4.99.4 | G-9103 | -
Methylitaconate delta2-delta3-isomerase | (R)-3-methylitaconate → dimethylmaleate | CCO-CYTOSOL | 5.3.3.6 | G-9105 | -
2,3-Dimethylmalate hydro-lyase | (2R,3S)-2,3-dimethylmalate ⇌ dimethylmaleate + H2O | CCO-CYTOSOL | 4.2.1.85 | G-10436 and G-10437 | -
23-DIMETHYLMALATE-LYASE-RXN | (2R,3S)-2,3-dimethylmalate → propanoate + pyruvate | CCO-CYTOSOL | 4.1.3.32 | G-10438 | -

Genes: G-10431, G-10432, G-10433, G-10434, G-9103, G-9105, G-10429, G-10435, G-10438, G-10430, G-10436, G-10437